One subsystem of mitoMAP (conservative Mouse-GEM GPR patch) (james-os/Metabolic-pipeline), a genome-scale metabolic model of Mus musculus: 5 reactions and 10 genes.

reaction | equation | compartment | EC | gene rule | PMID
PGCD 3-Phospho-D-glycerate + NAD+ --> 3-Phosphonooxypyruvate + NADH + H+ | 3-Phospho-D-glycerate + NAD ⇌ 3-Phosphonooxypyruvate + H + NADH | cytosol | 1.1.1.95 | Phgdh or ENSG00000092621 | -
PSERT 3-Phosphonooxypyruvate + L-Glutamate --> O-Phospho-L-serine + 2-Oxoglutarate | 3-Phosphonooxypyruvate + L-Glutamate ⇌ 2-Oxoglutarate + O-Phospho-L-serine | cytosol | 2.6.1.52 | Psat1 or ENSG00000135069 | -
PSP L O-Phospho-L-serine + H2O --> L-Serine + Orthophosphate | H2O + O-Phospho-L-serine → Orthophosphate + L-Serine | cytosol | 3.1.3.3 | Psph or ENSG00000146733 | -
GHMT2r Tetrahydrofolate + L-Serine --> 5,10-Methylenetetrahydrofolate + Glycine + H2O | L-Serine + Tetrahydrofolate ⇌ Glycine + H2O + 5,10-Methylenetetrahydrofolate | cytosol | 2.1.2.1 | Shmt1 or ENSG00000176974 | -
GHMT2rm Tetrahydrofolate + L-Serine --> 5,10-Methylenetetrahydrofolate + Glycine + H2O | L-Serine + Tetrahydrofolate ⇌ Glycine + H2O + 5,10-Methylenetetrahydrofolate | mitochondrion | 2.1.2.1 | Shmt2 or ENSG00000182199 | -

Genes: Phgdh, ENSG00000092621, Psat1, ENSG00000135069, Psph, ENSG00000146733, Shmt1, ENSG00000176974, Shmt2, ENSG00000182199

Subsystem: Serine and glycine biosynthesis